Lysine biosynthesis in an organism or community that the file does not name
Subsystem of mycoides_protein (tomstoten/bionetwork_project), a genome-scale metabolic model of an organism or community that the file does not name. It holds 3 reactions and 3 genes.
The model file names no subsystems; reactions are grouped by the subsystem or pathway that their identifiers have in BiGG, VMH, KEGG or MetaCyc, so a group may be only a fragment of its pathway.
The model names genes by KEGG entries, such as smur:BWP33_05770. These are probably homologs, not this organism's own genes.

- meso-2,6-Diaminopimelate + UDP-N-acetylmuramoyl-L-alanyl-D-glutamate + ATP => UDP-N-acetylmuramoyl-L-alanyl-D-gamma-glutamyl-meso-2-6-diaminopimelate + ADP + Phosphate + H+ in the cytosol. Udp-N-Acetylmuramoyl-L-Alanyl-D-Glutamate:(L)-Meso-2,6-Diaminoheptanedioate Gamma-Ligase (Adp-Forming) (EC 6.3.2.13), encoded by smur:BWP33_05770.
- Ala-Ala + UDP-N-acetylmuramoyl-L-alanyl-D-gamma-glutamyl-meso-2-6-diaminopimelate + ATP <=> UDP-N-acetylmuramoyl-L-alanyl-D-glutamyl-6-carboxy-L-lysyl-D-alanyl- D-alanine + ADP + Phosphate + H+ in the cytosol. UDP-N-acetylmuramoyl-L-alanyl-D-glutamyl-meso-2,6-diaminopimeloyl-D-alanyl-D-alanine synthetase (EC 6.3.2.10, 6.3.2.15), encoded by net:Neut_0908.
- N-Succinyl-L-2,6-diaminopimelate + H2O <=> LL-2,6-Diaminopimelate + Succinate in the cytosol. N-Succinyl-LL-2,6-diaminoheptanedioate amidohydrolase (EC 3.5.1.18), encoded by mml:MLC_5320.